One subsystem of Lactobacillus salivarius strain JCM 1230 (Tjmoutinho/Lactobacillus), a genome-scale metabolic model of Ligilactobacillus salivarius: 3 reactions and 2 genes.
The model file names no subsystems; reactions are grouped by the subsystem or pathway that their identifiers have in BiGG, VMH, KEGG or MetaCyc, so a group may be only a fragment of its pathway.

- NAD + (S)-3-Hydroxybutyryl-CoA <=> NADH + H+ + Acetoacetyl-CoA in the cytosol. (S)-3-Hydroxybutanoyl-CoA:NAD+ oxidoreductase (EC 1.1.1.211, 1.1.1.35), encoded by 1624__SBML_DOT1SBML_DOT__peg_._1454 or 1624__SBML_DOT1SBML_DOT__peg_._1454.
- NAD + 1-Alcohol <=> NADH + H+ + RCHO in the cytosol. primary_alcohol:NAD+ oxidoreductase (EC 1.1.1.1, 1.1.1.71), encoded by 1624__SBML_DOT1SBML_DOT__peg_._1289.
- 2 Acetyl-CoA => CoA + Acetoacetyl-CoA in the cytosol. Acetyl-CoA:acetyl-CoA C-acetyltransferase (EC 2.3.1.9), no gene assigned.

Subsystem: Fatty Acid Degradation